AGORA2 Escherichia coli O104 H4 str H112180280: Glutamate metabolism
Organism: Escherichia coli O104 H4 str H112180280
13 reactions and 23 genes.

1. D-Glutamate hydro-lyase (cyclizing) (GLUHL)
   D-Glutamate ⇌ 5-Oxo-D-proline + H2O  (cytosol)
   Genes: GQU_RS0216910

2. glutamate racemase (GLUR), EC 5.1.1.3
   D-Glutamate ⇌ L-glutamate  (cytosol)
   Genes: 1042804.3.4767.peg
   MetaNetX MNXR31606

3. 4-aminobutyrate transaminase (ABTAr), EC 2.6.1.19
   4-Aminobutanoate + 2-Oxoglutarate ⇌ L-glutamate + Succinic semialdehyde  (cytosol)
   Genes: GQU_RS0217110 or GQU_RS0209515
   MetaNetX MNXR30569

4. L-Alanine Transaminase (ALATA_L), EC 2.6.1.2
   2-Oxoglutarate + L-alanine ⇌ L-glutamate + Pyruvate  (cytosol)
   Genes: 1042804.3.2156.peg
   Rhea 19456; KEGG R00258; MetaNetX MNXR95698

5. ATP:L-glutamate 1-phosphotransferase (G1PT)
   ATP + L-glutamate + H+ ⇌ ADP + L-Glutamyl 1-phosphate  (cytosol)
   Genes: WP_000111269.1 or GQU_RS0218525

6. Glutamine Synthetase (GLNS), EC 6.3.1.2
   ATP + L-glutamate + Ammonium → ADP + L-glutamine + H+ + phosphate  (cytosol)
   Genes: 1042804.3.4875_18.peg
   Rhea 16172; KEGG R00253; MetaNetX MNXR100024

7. glutaminase (GLUN), EC 1.4.1.13, 1.4.7.1, 3.5.1.2, 3.5.1.38, 4.3.3.6, 6.3.4.2, 6.3.5.2, 6.3.5.4, 6.3.5.5
   L-glutamine + H2O → L-glutamate + Ammonium  (cytosol)
   Genes: 1042804.3.1193.peg or 1042804.3.3670.peg
   Rhea 15892; KEGG R00256; MetaNetX MNXR100030

8. Glutamate Decarboxylase (GLUDC), EC 4.1.1.15
   L-glutamate + H+ → 4-Aminobutanoate + CO2  (cytosol)
   Genes: (GQU_RS0210295 or GQU_RS0222040) or (WP_001295380.1 or WP_000978647.1)
   Rhea 17788; KEGG R00261; MetaNetX MNXR95942

9. glutamate dehydrogenase (NADP) (GLUDy), EC 1.4.1.4
   L-glutamate + H2O + NADP+ ⇌ 2-Oxoglutarate + H+ + NADPH + Ammonium  (cytosol)
   Genes: 1042804.3.1538_8.peg
   MetaNetX MNXR82980

10. L-Glutamate:NADP+ oxidoreductase (transaminating) (GLUOX), EC 1.4.1.13
   2 L-glutamate + NADP+ ⇌ 2-Oxoglutarate + L-glutamine + H+ + NADPH  (cytosol)
   Genes: (GQU_RS0216970 or GQU_RS0220465) and GQU_RS0220460
   MetaNetX MNXR31609

11. glutamate synthase (NADH2) (GLUSx), EC 1.4.1.13
   2-Oxoglutarate + L-glutamine + H+ + NADH → 2 L-glutamate + NAD+  (cytosol)
   Genes: 1042804.3.2349_2.peg or 1042804.3.3273_2.peg or 1042804.3.3274_1.peg or 1042804.3.4644_2.peg
   MetaNetX MNXR31608

12. 1-pyrroline-5-carboxylate dehydrogenase (P5CD), EC 1.5.1.12
   1-Pyrroline-5-carboxylate + 2 H2O + NAD+ → L-glutamate + H+ + NADH  (cytosol)
   Genes: GQU_RS0207415
   MetaNetX MNXR69619

13. 1-pyrroline-5-carboxylate dehydrogenase (PUTA3), EC 1.5.1.12
   L-Glutamate 5-semialdehyde + H2O + NAD+ → L-glutamate + 2 H+ + NADH  (cytosol)
   Genes: GQU_RS0207415
   MetaNetX MNXR32297